Cardiolipin Biosynthesis CL(i-14:0/i-13:0/i-19:0/i-12:0) (SMP0062208, PW063160)

Organism: Homo sapiens
Category: Disease

Reactions:
1. NADH + Dihydroxyacetone phosphate + Hydrogen Ion => NAD + Glycerol 3-phosphate; enzyme: Glycerol-3-phosphate dehydrogenase [NAD(+)], cytoplasmic (GPD1)
2. Isotetradecanoyl-CoA + Glycerol 3-phosphate => Coenzyme A + LPA(i-14:0/0:0); enzyme: Glycerol-3-phosphate acyltransferase 1, mitochondrial (GPAM)
3. LPA(i-14:0/0:0) + Isotridecanoyl-CoA => PA(i-14:0/i-13:0) + Coenzyme A; enzyme: 1-acyl-sn-glycerol-3-phosphate acyltransferase epsilon (AGPAT5)
4. PA(i-14:0/i-13:0) + Cytidine triphosphate => CDP-DG(i-14:0/i-13:0) + Pyrophosphate; enzyme: Phosphatidate cytidylyltransferase 2 (CDS2); EC 2.7.7.41
5. CDP-DG(i-14:0/i-13:0) + Glycerol 3-phosphate => Cytidine monophosphate + PGP(i-14:0/i-13:0); enzyme: CDP-diacylglycerol--glycerol-3-phosphate 3-phosphatidyltransferase, mitochondrial (PGS1); EC 2.7.8.5
6. Water + PGP(i-14:0/i-13:0) => PG(i-14:0/i-13:0) + Phosphate; enzyme: Phosphatidylglycerophosphatase and protein-tyrosine phosphatase 1 (PTPMT1)
7. PG(i-14:0/i-13:0) + CDP-DG(i-19:0/i-12:0) => Cytidine monophosphate + CL(i-14:0/i-13:0/i-19:0/i-12:0); enzyme: Cardiolipin synthase (CRLS1)

Linked pathways:
Glycolysis via Dihydroxyacetone phosphate

Proteins:
Phosphatidate cytidylyltransferase 2 (CDS2, O95674); Cardiolipin synthase (CRLS1, Q9UJA2); CDP-diacylglycerol--glycerol-3-phosphate 3-phosphatidyltransferase, mitochondrial (PGS1, Q32NB8); Glycerol-3-phosphate acyltransferase 1, mitochondrial (GPAM, Q9HCL2); Glycerol-3-phosphate dehydrogenase [NAD(+)], cytoplasmic (GPD1, P21695); Phosphatidylglycerophosphatase and protein-tyrosine phosphatase 1 (PTPMT1, Q8WUK0); 1-acyl-sn-glycerol-3-phosphate acyltransferase epsilon (AGPAT5, Q9NUQ2)

Metabolites:
CDP-DG(i-14:0/i-13:0); CDP-DG(i-19:0/i-12:0); CL(i-14:0/i-13:0/i-19:0/i-12:0); Coenzyme A; Cytidine monophosphate; Cytidine triphosphate; Dihydroxyacetone phosphate; Glycerol 3-phosphate; Hydrogen Ion; Isotetradecanoyl-CoA; Isotridecanoyl-CoA; LPA(i-14:0/0:0); NAD; NADH; PA(i-14:0/i-13:0); PG(i-14:0/i-13:0); PGP(i-14:0/i-13:0); Phosphate; Pyrophosphate; Water

Description:
Cardiolipin (CL) is an important component of the inner mitochondrial membrane where it constitutes about 20% of the total lipid composition. It is essential for the optimal function of numerous enzymes that are involved in mitochondrial energy metabolism. (Wikipedia) Cardiolipin biosynthesis occurs mainly in the mitochondria, but there also exists an alternative synthesis route for CDP-diacylglycerol that takes place in the endoplasmic reticulum. This second route may supplement this pathway. All membrane-localized enzymes are coloured dark green in the image. First, dihydroxyacetone phosphate (or glycerone phosphate) from glycolysis is used by the cytosolic enzyme glycerol-3-phosphate dehydrogenase [NAD(+)] to synthesize sn-glycerol 3-phosphate. Second, the mitochondrial outer membrane enzyme glycerol-3-phosphate acyltransferase esterifies an acyl-group to the sn-1 position of sn-glycerol 3-phosphate to form 1-acyl-sn-glycerol 3-phosphate (lysophosphatidic acid or LPA). Third, the enzyme 1-acyl-sn-glycerol-3-phosphate acyltransferase converts LPA into phosphatidic acid (PA or 1,2-diacyl-sn-glycerol 3-phosphate) by esterifying an acyl-group to the sn-2 position of the glycerol backbone. PA is then transferred to the inner mitochondrial membrane to continue cardiolipin synthesis. Fourth, magnesium-dependent phosphatidate cytidylyltransferase catalyzes the conversion of PA into CDP-diacylglycerol. Fifth, CDP-diacylglycerol--glycerol-3-phosphate 3-phosphatidyltransferase synthesizes phosphatidylglycerophosphate (PGP). Sixth, phosphatidylglycerophosphatase and protein-tyrosine phosphatase dephosphorylates PGP to form phosphatidylglycerol (PG). Last, cardiolipin synthase catalyzes the synthesis of cardiolipin by transferring a phosphatidyl group from a second CDP-diacylglycerol to PG. It requires a divalent metal cation cofactor. Newly synthesized cardiolipins undergo remodeling, a process carried out by the enzyme tafazzin. A mutated tafazzin gene disrupts this post-synthetic remodeling and causes Barth syndrome (BTHS), an X-linked human disease (PMID: 16973164). BTHS patients seem to lack acyl specificity and consequently, many potential cardiolipin species can exist (PMID: 16226238).

References:
PMID 16678169, PMID 21173190, PMID 22409430, PMID 18238778, PMID 16460752, PMID 24549054, PMID 7772607, PMID 14702039, PMID 17974005